AGORA2 Eubacterium rectale M104 1, a genome-scale metabolic model of Eubacterium rectale M104 1: subsystems with one or two reactions

Glutathione metabolism
1. Alanyl Aminopeptidase (Cys-Gly), EC 3.4.11.1, 3.4.11.2, 3.4.11.23, 3.4.13.-, 3.4.13.18
   L-cysteinylglycine + H2O -> L-cysteine + Glycine  (cytosol)
   Genes: 657317.3.peg.2863 or 657317.3.peg.3121 or 657317.3.peg.3231

Beta-alanine metabolism
1. Aspartate 1-Decarboxylase, EC 4.1.1.11, 4.1.1.15
   L-aspartate + H+ -> beta-alanine + CO2  (cytosol)
   Genes: 657317.3.1433.peg

Benzoate degradation
1. 4-carboxymuconolactone decarboxylase, EC 4.1.1.44
   2-Carboxy-2,5-dihydro-5-oxofuran-2-acetate + H+ -> 5-Oxo-4,5-dihydrofuran-2-acetate + CO2  (cytosol)
   Genes: 657317.3.peg.2664

Nucleotide sugar metabolism
1. Glucose-1-Phosphate Thymidylyltransferase, EC 2.7.7.24
   dTTP + D-Glucose 1-phosphate + H+ -> dTDP-glucose(2-) + Diphosphate  (cytosol)
   Genes: 657317.3.peg.1559
2. DTDPglucose 4, 6-Dehydratase, EC 4.2.1.46
   dTDP-glucose(2-) -> dTDP-4-dehydro-6-deoxy-alpha-D-glucose(2-) + H2O  (cytosol)
   Genes: 657317.3.peg.1558

Heparan sulfate degradation
1. B-galactosidase (Lactulose)
   H2O + Lactulose -> D-Fructose + D-Galactose  (cytosol)
   Genes: 657317.3.1381_16.peg or 657317.3.1617_12.peg or 657317.3.2442_12.peg or 657317.3.2494_16.peg or 657317.3.449_14.peg or 657317.3.461_12.peg

tRNA Charging
1. Glutamyl-tRNA synthetase, EC 6.1.1.17
   ATP + L-glutamate + tRNA (Glu) -> AMP + L-Glutamyl-tRNA(Glu) + Diphosphate  (cytosol)
   Genes: 657317.3.peg.110

Biosynthesis of siderophore group nonribosomal peptides
1. isochorismatase, EC 3.3.2.1
   H2O + Isochorismate -> 2,3-Dihydro-2,3-dihydroxybenzoate + Pyruvate  (cytosol)
   Genes: 657317.3.peg.989
2. Isochorismate pyruvate-lyase (salicylate-forming), EC 4.1.99.-
   Isochorismate -> Pyruvate + Salicylic acid, o-Hydroxybenzoic acid  (cytosol)
   Genes: 657317.3.peg.2508

Naphthalene degradation
1. Spore photoproduct lyase (EC 4.1.99.-)
   2-Methylnaphthalene + Fumarate -> Naphthyl-2-methyl-succinic acid  (cytosol)
   Genes: 657317.3.peg.2508

Oxidative phosphorylation
1. Inorganic Diphosphatase, EC 3.6.1.1
   H2O + Diphosphate -> H+ + 2 phosphate  (cytosol)
   Genes: 657317.3.peg.2281

Selenoamino acid metabolism
1. Selenophosphate Synthase, EC 2.7.9.3
   ATP + H2O + Selenide -> AMP + phosphate + Selenophosphate  (cytosol)
   Genes: 657317.3.peg.1989

ROS detoxification
1. hydrogen peroxide reductase (thioredoxin), EC 1.11.1.7
   Hydrogen peroxide + Reduced thioredoxin -> 2 H2O + Oxidized thioredoxin  (cytosol)
   Genes: 657317.3.peg.1839 or 657317.3.peg.2529 or 657317.3.peg.2855

Zeatin biosynthesis
1. Thiazole tautomerase (TenI)
   2-[(2R,5Z)-2-Carboxy-4-methylthiazol-5(2H)-ylidene]ethyl phosphate <-> 4-Methyl-5-[2-(phosphonooxy)ethyl]-1,3-thiazole-2-carboxylate  (cytosol)
   Genes: 657317.3.1077_3.peg